One subsystem of Kluyvera_ascorbata_ATCC_33433 (opencobra/cobratoolbox), a genome-scale metabolic model of Kluyvera ascorbata ATCC 33433: 8 reactions and 14 genes.

- L-cysteinylglycine + H2O => L-cysteine + Glycine in the cytosol. Alanyl Aminopeptidase (Cys-Gly) (EC 3.4.11.1, 3.4.11.2, 3.4.11.23), encoded by g.241367.CDS.898 or (g.241367.CDS.868 or g.241367.CDS.1268) or g.241367.CDS.3889 or g.241367.CDS.1166 or g.241367.CDS.2348 or g.241367.CDS.2027 or g.241367.CDS.707 or g.241367.CDS.2027.
- ATP + L-cysteine + L-glutamate(1-) => ADP + gamma-L-Glutamyl-L-cysteine + H+ + phosphate in the cytosol. Gamma-Glutamylcysteine Synthetase (EC 6.3.2.2), encoded by g.241367.CDS.4206.
- ATP + gamma-L-Glutamyl-L-cysteine + Glycine => ADP + Reduced glutathione + H+ + phosphate in the cytosol. Glutathione Synthetase (EC 6.3.2.3), encoded by g.241367.CDS.548.
- 2 Reduced glutathione + NADP+ <=> Oxidized glutathione + H+ + NADPH in the cytosol. glutathione disulfide reductase, encoded by g.241367.CDS.1733.
- 5-oxoprolinate + ATP + 2 H2O => ADP + L-glutamate(1-) + H+ + phosphate in the cytosol. 5-Oxoproline Amidohydrolase (ATP-Hydrolysing) (Ir), encoded by g.241367.CDS.622.
- L-3-Cyanoalanine + L-glutamate(1-) + H+ <=> gamma-Glutamyl-beta-cyanoalanine + H2O in the cytosol. (5-Glutamyl)-peptide:amino-acid 5-glutamyltransferase, encoded by g.241367.CDS.817 or g.241367.CDS.3998.
- L-3-Cyanoalanine + L-glutamate(1-) + 2 H+ => gamma-Glutamyl-3-aminopropiononitrile + CO2 + H2O in the cytosol. (5-Glutamyl)-peptide:amino-acid 5-glutamyltransferase, encoded by g.241367.CDS.3998 or g.241367.CDS.817.
- L-cysteinylglycine + L-glutamate(1-) => Reduced glutathione + H2O in the cytosol. Gamma-glutamyltransferase, encoded by g.241367.CDS.3998 or g.241367.CDS.817.

Subsystem: Glutathione metabolism